Pyrimidine synthesis in Salmonella enterica subsp enterica serovar Agona str 73 H 09
Subsystem of AGORA2 Salmonella enterica subsp enterica serovar Agona str 73 H 09, a genome-scale metabolic model of Salmonella enterica subsp enterica serovar Agona str 73 H 09, version 2.01. It holds 23 reactions and 21 genes.

1. Carbamoyl-Phosphate Synthase (Glutamine-Hydrolysing) (CBPS), EC 6.3.5.5
   2 ATP + L-glutamine + H2O + Bicarbonate => 2 ADP + Carbamoyl phosphate + L-glutamate + 2 H+ + phosphate  (cytosol)
   Genes: 1265627.3.1046_4.peg or 1265627.3.1047_1.peg
   Rhea 18636; KEGG R00575; MetaNetX MNXR96485

2. aspartate carbamoyltransferase (ASPCT), EC 2.1.3.2
   L-aspartate + Carbamoyl phosphate => N-Carbamoyl-L-aspartate + H+ + phosphate  (cytosol)
   Genes: 1265627.3.4473_5.peg
   Rhea 20016; KEGG R01397; MetaNetX MNXR96080

3. Dihydroorotase (DHORTS), EC 3.5.2.3
   (S)-dihydroorotate + H2O <=> N-Carbamoyl-L-aspartate + H+  (cytosol)
   Genes: 1265627.3.3499_6.peg
   Rhea 24299; KEGG R01993; MetaNetX MNXR97428

4. CTP Synthase (Glutamine) (CTPS2), EC 6.3.4.2
   ATP + L-glutamine + H2O + UTP => ADP + CTP + L-glutamate + 2 H+ + phosphate  (cytosol)
   Genes: 1265627.3.372_19.peg
   Rhea 26429; KEGG R00573; MetaNetX MNXR96945

5. dihydoorotic acid dehydrogenase (quinone8) (DHORD2), EC 1.3.5.2
   (S)-dihydroorotate + Ubiquinone-8 => Orotate + Ubiquinol-8  (cytosol)
   Genes: 1265627.3.3244_12.peg
   MetaNetX MNXR68704

6. Orotidine-5-phosphate pyrophosphate phosphoribosyltransferase (OROTPT), EC 2.4.2.10
   Orotate + 5-Phospho-alpha-D-ribose 1-diphosphate => Orotidine 5-phosphate + Diphosphate  (cytosol)
   Genes: 1265627.3.1658_13.peg
   MetaNetX MNXR69599

7. Orotidine-5-Phosphate Decarboxylase (OMPDC), EC 4.1.1.23
   H+ + Orotidine 5-phosphate => CO2 + UMP  (cytosol)
   Genes: 1265627.3.2522_14.peg
   Rhea 11599; KEGG R00965; MetaNetX MNXR102190

8. dihydroorotic acid (menaquinone-8) (DHORD5), EC 1.3.5.2
   (S)-dihydroorotate + Menaquinone 8 => Menaquinol 8 + Orotate  (cytosol)
   Genes: 1265627.3.3244_12.peg
   MetaNetX MNXR26702

9. Uridine Kinase (ATP:Uridine) (URIK1), EC 2.7.1.213, 2.7.1.48
   ATP + Uridine => ADP + H+ + UMP  (cytosol)
   Genes: SA73_RS23400 or WP_000132082.1 or (WP_010835034.1 or SA73_RS08630)
   KEGG R00964; MetaNetX MNXR105162

10. cytidine kinase (dCTP:Cytidine) (URIK10), EC 2.7.1.48
   Cytidine + dCTP => CMP + dCDP + H+  (cytosol)
   Genes: SA73_RS23400 or (WP_010835034.1 or SA73_RS08630)
   MetaNetX MNXR73903

11. cytidine kinase (dUTP:Cytidine) (URIK11), EC 2.7.1.48
   Cytidine + dUTP => CMP + dUDP + H+  (cytosol)
   Genes: SA73_RS23400 or (SA73_RS08630 or WP_010835034.1)
   MetaNetX MNXR73904

12. cytidine kinase (dATP:Cytidine) (URIK12), EC 2.7.1.48
   Cytidine + dATP => CMP + dADP + H+  (cytosol)
   Genes: SA73_RS23400 or (SA73_RS08630 or WP_010835034.1)
   MetaNetX MNXR59265

13. cytidine kinase (dGTP:Cytidine) (URIK13), EC 2.7.1.48
   Cytidine + dGTP => CMP + dGDP + H+  (cytosol)
   Genes: SA73_RS23400 or (WP_010835034.1 or SA73_RS08630)
   MetaNetX MNXR73843

14. cytidine kinase (dTTP:Cytidine) (URIK14), EC 2.7.1.48
   Cytidine + dTTP => CMP + dTDP + H+  (cytosol)
   Genes: SA73_RS23400 or (WP_010835034.1 or SA73_RS08630)
   MetaNetX MNXR73844

15. uridine kinase (GTP:Uridine) (URIK2), EC 2.7.1.48
   GTP + Uridine => GDP + H+ + UMP  (cytosol)
   Genes: SA73_RS23400 or WP_000132082.1 or (WP_010835034.1 or SA73_RS08630)
   KEGG R00968; MetaNetX MNXR105163

16. uridine kinase (ITP:Uridine) (URIK3), EC 2.7.1.48
   ITP(3-) + Uridine => H+ + IDP(3-) + UMP  (cytosol)
   Genes: SA73_RS23400 or WP_000132082.1 or (SA73_RS08630 or WP_010835034.1)
   KEGG R00970; MetaNetX MNXR105164

17. uridine kinase (UTP:Uridine) (URIK4), EC 2.7.1.48
   Uridine + UTP => H+ + UDP + UMP  (cytosol)
   Genes: SA73_RS23400 or (SA73_RS08630 or WP_010835034.1)
   MetaNetX MNXR73712

18. uridine kinase (dCTP:Uridine) (URIK5), EC 2.7.1.48
   dCTP + Uridine => dCDP + H+ + UMP  (cytosol)
   Genes: SA73_RS23400 or (WP_010835034.1 or SA73_RS08630)
   MetaNetX MNXR73895

19. uridine kinase (dUTP:Uridine) (URIK6), EC 2.7.1.48
   dUTP + Uridine => dUDP + H+ + UMP  (cytosol)
   Genes: SA73_RS23400 or (WP_010835034.1 or SA73_RS08630)
   MetaNetX MNXR73896

20. uridine kinase (dATP:Uridine) (URIK7), EC 2.7.1.48
   dATP + Uridine => dADP + H+ + UMP  (cytosol)
   Genes: SA73_RS23400 or (SA73_RS08630 or WP_010835034.1)
   MetaNetX MNXR59266

21. uridine kinase (dGTP:Uridine) (URIK8), EC 2.7.1.48
   dGTP + Uridine => dGDP + H+ + UMP  (cytosol)
   Genes: SA73_RS23400 or (WP_010835034.1 or SA73_RS08630)
   MetaNetX MNXR73814

22. uridine kinase (dTTP:Uridine) (URIK9), EC 2.7.1.48
   dTTP + Uridine => dTDP + H+ + UMP  (cytosol)
   Genes: SA73_RS23400 or (WP_010835034.1 or SA73_RS08630)
   MetaNetX MNXR73845

23. yUMP synthetase (YUMPS), EC 4.2.1.70
   alpha-D-Ribose 5-phosphate + uracil <=> H2O + Pseudouridine 5-phosphate  (cytosol)
   Genes: (SA73_RS07640 and SA73_RS15365) or (SA73_RS11640 and (SA73_RS07365 or WP_000079130.1) and SA73_RS18030 and SA73_RS22080 and SA73_RS22330 and SA73_RS23925)
   MetaNetX MNXR70083